updated_calvin_cycle (AzizBenA/iABA974_SoF1_GEM): Cofactor and Prosthetic Group Metabolism
Organism: an organism or community that the file does not name
6 reactions and 8 genes.
The model file names no subsystems; reactions are grouped by the subsystem or pathway that their identifiers have in BiGG, VMH, KEGG or MetaCyc, so a group may be only a fragment of its pathway.

1. Hydrogen peroxide reductase (thioredoxin), EC 1.11.1.15, 1.11.1.16
   Hydrogen peroxide + Reduced thioredoxin → 2 H2O + Oxidized thioredoxin  (cytosol)
   Genes: AAFOLC_06665 or AAFOLC_06860 or AAFOLC_18240 or (AAFOLC_05110 and AAFOLC_17310) or (AAFOLC_06665 and AAFOLC_06860) or (AAFOLC_06860 and AAFOLC_17310) or (AAFOLC_17310 and AAFOLC_18240)
   MetaNetX MNXR104815

2. Glycine-cleavage complex
   GcvH N6-(lipoyl)lysine + Glycine + H+ → CO2 + S-Aminomethyldihydrolipoylprotein (gcvH)  (cytosol)
   Genes: AAFOLC_02455 and AAFOLC_02470

3. Glycine cleavage complex
   S-Aminomethyldihydrolipoylprotein (gcvH) + 5,6,7,8-Tetrahydrofolate → Dihydrolipolprotein (gcvH) + 5,10-Methylenetetrahydrofolate + Ammonium  (cytosol)
   Genes: AAFOLC_02455

4. Glycine-cleavage complex
   Dihydrolipolprotein (gcvH) + NAD+ ⇌ GcvH N6-(lipoyl)lysine + H+ + NADH  (cytosol)
   Genes: AAFOLC_02455

5. GcvH-L complex ADP ribosylation
   N-Lipoyl gcvh-L protein + NAD+ + H+ → N-Lipoyl ADP-ribose gcvh-L protein + Nicotinamide  (cytosol)

6. GcvH-L complex reverse ADP ribosylation
   N-Lipoyl ADP-ribose gcvh-L protein + H2O → ADPribose + N-Lipoyl gcvh-L protein + 2 H+  (cytosol)
   Genes: AAFOLC_03355

Genes: AAFOLC_02455, AAFOLC_02470, AAFOLC_03355, AAFOLC_06665, AAFOLC_06860, AAFOLC_18240, AAFOLC_05110, AAFOLC_17310